Transport, mitochondria in an organism or community that the file does not name
Subsystem of NAW_salarecon (opencobra/COBRA.tutorials), a genome-scale metabolic model of an organism or community that the file does not name. It holds 7 reactions.
The model file names no subsystems; reactions are grouped by the subsystem or pathway that their identifiers have in BiGG, VMH, KEGG or MetaCyc, so a group may be only a fragment of its pathway.

1. 4-Methyl-2-oxopentanoate transport via diffusion, mitochondria (4MOPtm)
   4-Methyl-2-oxopentanoate [cytosol] <=> 4-Methyl-2-oxopentanoate [mitochondrion]

2. Amino acid transporter (Cys-L), mitochondrial (CYSt_m)
   H+ [cytosol] + L-Cysteine [cytosol] => H+ [mitochondrion] + L-Cysteine [mitochondrion]

3. Vacuolar amino acid transporter (gln-L), mitochondrial (GLNtm_1)
   H+ [cytosol] + L-Glutamine [cytosol] => H+ [mitochondrion] + L-Glutamine [mitochondrion]

4. SO3 transport, mitochondria (SO3t_m)
   Sulfite [cytosol] <=> Sulfite [mitochondrion]

5. Sulfate transport, mitochondria (SO4t_m)
   2 H+ [cytosol] + Sulfate [cytosol] <=> 2 H+ [mitochondrion] + Sulfate [mitochondrion]

6. THBP transport, mitochondria (THBPt_m)
   Tetrahydrobiopterin [cytosol] <=> Tetrahydrobiopterin [mitochondrion]

7. 4a-hydroxytetrahydrobiopterin transport from cytosol to the mitochondria (HTHBPt_m)
   4a-Hydroxytetrahydrobiopterin [cytosol] => 4a-Hydroxytetrahydrobiopterin [mitochondrion]